Butanoate metabolism in Photobacterium sp SKA34
Subsystem of AGORA2 Photobacterium sp SKA34, a genome-scale metabolic model of Photobacterium sp SKA34, version 2.01. It holds 6 reactions and 7 genes.
Reactions are grouped by the subsystem they have in other AGORA2 strains.

reaction | equation | compartment | EC | gene rule | PMID
(S)-3-Hydroxybutanoyl-coa[c] 3-epimerase | (S)-3-hydroxybutanoyl-CoA(4-) ⇌ (R)-3-hydroxybutanoyl-CoA(4-) | cytoplasm | 5.1.2.3 | Photobacterium_sp_SKA34__.RAST.CDS.1023 or Photobacterium_sp_SKA34__.RAST.CDS.265 | -
acyl-CoA dehydrogenase (hexanoyl-CoA) | H+ + trans-Hex-2-enoyl-CoA + NADH ⇌ Hexanoyl-CoA (n-C6:0CoA) + NAD+ | cytoplasm | 1.3.8.1 | Photobacterium_sp_SKA34__.RAST.CDS.2705 | -
(R)-3-Hydroxybutanoate:NAD+ oxidoreductase | (R)-3-hydroxybutyrate + NAD+ ⇌ Acetoacetate + H+ + NADH | cytoplasm | 1.1.1.30 | Photobacterium_sp_SKA34__.RAST.CDS.3445 | -
Hydroxymethylglutaryl-CoA lyase | Hydroxymethylglutaryl-CoA → Acetoacetate + Acetyl-CoA | cytoplasm | 4.1.3.4 | Photobacterium_sp_SKA34__.RAST.CDS.3015 | -
acyl-CoA dehydrogenase (butanoyl-CoA) | crotonoyl-CoA(4-) + H+ + NADH ⇌ Butanoyl-CoA + NAD+ | cytoplasm | 1.3.8.1 | Photobacterium_sp_SKA34__.RAST.CDS.2705 or Photobacterium_sp_SKA34__.RAST.CDS.417 | -
acyl-CoA dehydrogenase (butanoyl-CoA) | Butanoyl-CoA + FAD → crotonoyl-CoA(4-) + FADH2 | cytoplasm | - | Photobacterium_sp_SKA34__.RAST.CDS.3012 | -